Neisseria meningitidis MC58 SEED model (ModelSEED/ProjectNotebooks): Polyamine Metabolism
Organism: Neisseria meningitidis MC58
3 reactions and 3 genes.

reaction | equation | compartment | EC | gene rule | PMID
L-Arginine carboxy-lyase | L-Arginine + H+ → CO2 + Agmatine | cytosol | 4.1.1.19 | peg.449 | -
Agmatine amidinohydrolase | H2O + Agmatine ⇌ Urea + Putrescine | cytosol | 3.5.3.11 | peg.450 | -
Methylthioadenosine methylthioribohydrolase | H2O + 5-Methylthioadenosine ⇌ Adenine + 5-Methylthio-D-ribose | cytosol | 3.2.2.9 | peg.743 | -

Genes: peg.449, peg.743, peg.450